Fatty acid elongation in an organism or community that the file does not name
Subsystem of iCbu641_GSM_model_Clostridium_sp_IBUN_13A (danielpgp1012/Systems-Biology), a genome-scale metabolic model of an organism or community that the file does not name. It holds 18 reactions and 5 genes.
The model file names no subsystems; reactions are grouped by the subsystem or pathway that their identifiers have in BiGG, VMH, KEGG or MetaCyc, so a group may be only a fragment of its pathway.

reaction | equation | compartment | EC | gene rule | PMID
R04170: (S)-3-Hydroxydodecanoyl-CoA hydro-lyase | (S)-3-Hydroxydodecanoyl-CoA ⇌ H2O + 2-trans-Dodecenoyl-CoA | cytoplasm | - | CBU4238 or CBU4474 or CBU5025 | -
R04737: (S)-3-Hydroxyhexadecanoyl-CoA:NAD+ oxidoreductase | NAD+ + (S)-3-Hydroxyhexadecanoyl-CoA ⇌ H+ + NADH + 3-Oxopalmitoyl-CoA | cytoplasm | - | CBU4238 or CBU4474 or CBU5025 | -
R03991: myristoyl-CoA:acetylCoA C-myristoyltransferase | CoA + 3-Oxopalmitoyl-CoA → Acetyl-CoA + Tetradecanoyl-CoA | cytoplasm | - | - | -
R01177: Acetyl-CoA:acetyl-CoA C-acetyltransferase | Acetyl-CoA + Butanoyl-CoA ⇌ CoA + 3-Oxohexanoyl-CoA | cytoplasm | - | CBU1408 or CBU1436 | -
R04748: (S)-Hydroxyhexanoyl-CoA:NAD+ oxidoreductase | NAD+ + (S)-Hydroxyhexanoyl-CoA ⇌ H+ + NADH + 3-Oxohexanoyl-CoA | cytoplasm | - | CBU4238 or CBU4474 or CBU5025 | -
R03778: Octanoyl-CoA:acetyl-CoA C-acyltransferase | Acetyl-CoA + Octanoyl-CoA ⇌ CoA + 3-Oxodecanoyl-CoA | cytoplasm | - | - | -
R04743: (S)-Hydroxydecanoyl-CoA:NAD+ oxidoreductase | NAD+ + (S)-Hydroxydecanoyl-CoA ⇌ H+ + NADH + 3-Oxodecanoyl-CoA | cytoplasm | - | CBU4238 or CBU4474 or CBU5025 | -
R04742: Decanoyl-CoA:acetyl-CoA C-acyltransferase | Acetyl-CoA + Decanoyl-CoA ⇌ CoA + 3-Oxododecanoyl-CoA | cytoplasm | - | - | -
R04741: (S)-3-Hydroxydodecanoyl-CoA:NAD+ oxidoreductase | NAD+ + (S)-3-Hydroxydodecanoyl-CoA ⇌ H+ + NADH + 3-Oxododecanoyl-CoA | cytoplasm | - | CBU4238 or CBU4474 or CBU5025 | -
R04747: Hexanoyl-CoA:acetyl-CoA C-acyltransferase | Acetyl-CoA + Hexanoyl-CoA ⇌ CoA + 3-Oxooctanoyl-CoA | cytoplasm | - | - | -
R04745: (S)-Hydroxyoctanoyl-CoA:NAD+ oxidoreductase | NAD+ + (S)-3-Hydroxyoctanoyl-CoA ⇌ H+ + NADH + 3-Oxooctanoyl-CoA | cytoplasm | - | CBU4238 or CBU4474 or CBU5025 | -
R04738: (S)-3-Hydroxyhexadecanoyl-CoA hydro-lyase | (S)-3-Hydroxyhexadecanoyl-CoA ⇌ H2O + trans-Hexadec-2-enoyl-CoA | cytoplasm | - | CBU4238 or CBU4474 or CBU5025 | -
R04739: (S)-3-Hydroxytetradecanoyl-CoA:NAD+ oxidoreductase | NAD+ + (S)-3-Hydroxytetradecanoyl-CoA ⇌ H+ + NADH + 3-Oxotetradecanoyl-CoA | cytoplasm | - | CBU4238 or CBU4474 or CBU5025 | -
R03858: Lauroyl-CoA:acetyl-CoA C-acyltransferase | CoA + 3-Oxotetradecanoyl-CoA → Acetyl-CoA + Lauroyl-CoA | cytoplasm | - | - | -
R04740: (S)-3-Hydroxytetradecanoyl-CoA hydro-lyase | (S)-3-Hydroxytetradecanoyl-CoA ⇌ H2O + trans-Tetradec-2-enoyl-CoA | cytoplasm | - | CBU4238 or CBU4474 or CBU5025 | -
R04744: (S)-Hydroxydecanoyl-CoA hydro-lyase | (S)-Hydroxydecanoyl-CoA ⇌ H2O + trans-Dec-2-enoyl-CoA | cytoplasm | - | CBU4238 or CBU4474 or CBU5025 | -
R04746: (S)-Hydroxyoctanoyl-CoA hydro-lyase | (S)-3-Hydroxyoctanoyl-CoA ⇌ H2O + trans-Oct-2-enoyl-CoA | cytoplasm | - | CBU4238 or CBU4474 or CBU5025 | -
R04749: (S)-Hydroxyhexanoyl-CoA hydro-lyase | (S)-Hydroxyhexanoyl-CoA ⇌ H2O + trans-Hex-2-enoyl-CoA | cytoplasm | - | CBU4238 or CBU4474 or CBU5025 | -